. (ModelSEED/MicrobiomeNotebooks): Streptomycin biosynthesis
Organism: Bacteroides stercoris ATCC 43183
7 reactions and 8 genes.
The model file names no subsystems; reactions are grouped by the subsystem or pathway that their identifiers have in BiGG, VMH, KEGG or MetaCyc, so a group may be only a fragment of its pathway.

reaction | equation | compartment | EC | gene rule | PMID
rxn01675_c0: dTTP:alpha-D-glucose-1-phosphate thymidylyltransferase | Glucose-1-phosphate + TTP -> PPi + dTDPglucose | cytosol | 2.7.7.24 | PGJOII_16900 | -
rxn01997_c0: dTDPglucose 4,6-hydro-lyase | dTDPglucose -> H2O + dTDP-4-oxo-6-deoxy-D-glucose | cytosol | 4.2.1.46 | PGJOII_13075 or PGJOII_16895 | -
rxn02000_c0: dTDP-4-dehydro-6-deoxy-D-glucose 3,5-epimerase | dTDP-4-oxo-6-deoxy-D-glucose <-> dTDP-4-oxo-L-rhamnose | cytosol | 5.1.3.13 | PGJOII_11855 | -
rxn02003_c0: dTDP-6-deoxy-L-mannose:NADP+ 4-oxidoreductase | NADP + dTDP-rhamnose <-> NADPH + H+ + dTDP-4-oxo-L-rhamnose | cytosol | 1.1.1.133 | PGJOII_07490 | -
rxn00216_c0: ATP:D-glucose 6-phosphotransferase | ATP + D-Glucose <-> ADP + H+ + D-glucose-6-phosphate | cytosol | 2.7.1.1, 2.7.1.2 | PGJOII_05455 | -
rxn05072_c0: 1D-myo-inositol-3-phosphate lyase (isomerizing) | D-glucose-6-phosphate <-> Inositol 3-phosphate | cytosol | 5.5.1.4 | PGJOII_08035 | -
rxn00883_c0: 1D-myo-Inositol 3-phosphate phosphohydrolase | H2O + Inositol 3-phosphate -> Phosphate + L-Inositol | cytosol | 3.1.3.25 | PGJOII_15170 | -

Genes: PGJOII_11855, PGJOII_13075, PGJOII_16895, PGJOII_16900, PGJOII_15170, PGJOII_08035, PGJOII_05455, PGJOII_07490